Nucleotide metabolism - Mesorhizobium sp. ANAO-SY3R2
KEGG pathway mess01232
Organism: Mesorhizobium sp. ANAO-SY3R2 (Prokaryotes > Bacteria > Alphaproteobacteria > Mesorhizobium)
The steps and any description are KEGG's general ones. This genome's genes are matched to them by orthology.
Class: Pathway map

## Guanine ribonucleotide biosynthesis, IMP => GDP,GTP (module M00050, complete in this genome)
Step 1: IMP => Xanthosine 5'-phosphate. IMP + NAD+ + H2O <=> Xanthosine 5'-phosphate + NADH + H+ (R01130, EC 1.1.1.205). Catalysed by IMP dehydrogenase: guaB (ABSY17_16545).
Step 2: Xanthosine 5'-phosphate => GMP. ATP + Xanthosine 5'-phosphate + Ammonia <=> AMP + Diphosphate + GMP (R01230, EC 6.3.5.2). Catalysed by GMP synthase (glutamine-hydrolysing): guaA (ABSY17_19090), ABSY17_25130. Alternatively: ATP + Xanthosine 5'-phosphate + L-Glutamine + H2O <=> AMP + Diphosphate + GMP + L-Glutamate (R01231, EC 6.3.5.2). Catalysed by GMP synthase (glutamine-hydrolysing): guaA, ABSY17_25130.
Step 3: GMP <=> GDP. ATP + GMP <=> ADP + GDP (R00332, EC 2.7.4.8). Catalysed by guanylate kinase: gmk (ABSY17_17520).
Step 4: GDP <=> GTP. ATP + GDP <=> ADP + GTP (R00330, EC 2.7.4.6). Catalysed by nucleoside-diphosphate kinase: ndk (ABSY17_17410).

## Pyrimidine ribonucleotide biosynthesis, UMP => UDP/UTP,CDP/CTP (module M00052, complete in this genome)
Step 1: UMP <=> UDP. ATP + UMP <=> ADP + UDP (R00158, EC 2.7.4.22). Catalysed by uridylate kinase: pyrH (ABSY17_12525).
Step 2: UDP <=> UTP. ATP + UDP <=> ADP + UTP (R00156, EC 2.7.4.6). Catalysed by nucleoside-diphosphate kinase: ndk.
Step 3: UTP => CTP. ATP + UTP + Ammonia <=> ADP + Orthophosphate + CTP (R00571, EC 6.3.4.2). Catalysed by CTP synthase: ABSY17_12640. Alternatively: ATP + UTP + L-Glutamine + H2O <=> ADP + Orthophosphate + CTP + L-Glutamate (R00573, EC 6.3.4.2). Catalysed by CTP synthase: ABSY17_12640.
Step 4: CTP <=> CDP. ATP + CDP <=> ADP + CTP (R00570, EC 2.7.4.6). Catalysed by nucleoside-diphosphate kinase: ndk.

## Adenine ribonucleotide degradation, AMP => Urate (module M00958, complete in this genome)
Step 1: AMP => IMP. Reaction R00181. No gene is listed for this step.
Step 2: IMP => Inosine. IMP + H2O <=> Inosine + Orthophosphate (R01126, EC 3.1.3.5). Catalysed by 5'/3'-nucleotidase: ABSY17_01425, surE (ABSY17_15235); 5'-nucleotidase / UDP-sugar diphosphatase: ABSY17_07805.
Step 3: From the substrate of step 1: AMP => Adenosine. AMP + H2O <=> Adenosine + Orthophosphate (R00183, EC 3.1.3.5). Catalysed by 5'/3'-nucleotidase: ABSY17_01425, surE; 5'-nucleotidase / UDP-sugar diphosphatase: ABSY17_07805.
Step 4: Adenosine => Inosine. Adenosine + H2O <=> Inosine + Ammonia (R01560, EC 3.5.4.4). Catalysed by adenosine deaminase: ABSY17_21630; purine-nucleoside/S-methyl-5'-thioadenosine phosphorylase / adenosine deaminase: pgeF (ABSY17_09045).
Step 5: Inosine <=> Hypoxanthine. Inosine + Orthophosphate <=> Hypoxanthine + alpha-D-Ribose 1-phosphate (R01863, EC 2.4.2.1). Catalysed by purine-nucleoside phosphorylase: ABSY17_21650; purine-nucleoside phosphorylase: deoD (ABSY17_14405); purine-nucleoside/S-methyl-5'-thioadenosine phosphorylase / adenosine deaminase: pgeF.
Step 6: Hypoxanthine => Xanthine. Hypoxanthine + NAD+ + H2O <=> Xanthine + NADH + H+ (R01768, EC 1.17.1.4). Catalysed by xanthine dehydrogenase small subunit: xdhA (ABSY17_07275); xanthine dehydrogenase large subunit: xdhB (ABSY17_07280).
Step 7: Xanthine => Urate. Xanthine + NAD+ + H2O <=> Urate + NADH + H+ (R02103, EC 1.17.1.4). Catalysed by xanthine dehydrogenase small subunit: xdhA; xanthine dehydrogenase large subunit: xdhB.

## Adenine ribonucleotide biosynthesis, IMP => ADP,ATP (module M00049, complete in this genome)
Step 1: IMP => N6-(1,2-Dicarboxyethyl)-AMP. GTP + IMP + L-Aspartate <=> GDP + Orthophosphate + N6-(1,2-Dicarboxyethyl)-AMP (R01135, EC 6.3.4.4). Catalysed by adenylosuccinate synthase: ABSY17_04935.
Step 2: N6-(1,2-Dicarboxyethyl)-AMP => AMP. N6-(1,2-Dicarboxyethyl)-AMP <=> Fumarate + AMP (R01083, EC 4.3.2.2). Catalysed by adenylosuccinate lyase: purB (ABSY17_15795).
Step 3: AMP <=> ADP. ATP + AMP <=> 2 ADP (R00127, EC 2.7.4.3). Catalysed by adenylate kinase: ABSY17_14025.
Step 4: ADP <=> ATP. ATP + NDP <=> ADP + Nucleoside triphosphate (R00331, EC 2.7.4.6). Catalysed by nucleoside-diphosphate kinase: ndk.

## Guanine ribonucleotide degradation, GMP => Urate (module M00959, complete in this genome)
Step 1: GMP => Guanosine. GMP + H2O <=> Guanosine + Orthophosphate (R01227, EC 3.1.3.5). Catalysed by 5'/3'-nucleotidase: ABSY17_01425, surE; 5'-nucleotidase / UDP-sugar diphosphatase: ABSY17_07805.
Step 2: Guanosine <=> Guanine. Guanosine + Orthophosphate <=> Guanine + alpha-D-Ribose 1-phosphate (R02147, EC 2.4.2.1). Catalysed by purine-nucleoside phosphorylase: ABSY17_21650; purine-nucleoside phosphorylase: deoD; purine-nucleoside/S-methyl-5'-thioadenosine phosphorylase / adenosine deaminase: pgeF.
Step 3: Guanine => Xanthine. Guanine + H2O <=> Xanthine + Ammonia (R01676, EC 3.5.4.3). Catalysed by guanine deaminase: guaD (ABSY17_07310), ABSY17_25425.
Step 4: Xanthine => Urate. Reaction R02103 (xdhA, xdhB), as in step 7 of module M00958.

## Deoxyribonucleotide biosynthesis, ADP/GDP/CDP/UDP => dATP/dGTP/dCTP/dUTP (module M00053, partly present)
Step 1: ADP => dADP. dADP + Thioredoxin disulfide + H2O <=> Thioredoxin + ADP (R02017, EC 1.17.4.1). Catalysed by ribonucleoside-diphosphate reductase alpha chain: ABSY17_15625.
Step 2: dADP <=> dATP. ATP + dADP <=> ADP + dATP (R01137, EC 2.7.4.6). Catalysed by nucleoside-diphosphate kinase: ndk.
Step 3: New starting compound: GDP => dGDP. dGDP + Thioredoxin disulfide + H2O <=> GDP + Thioredoxin (R02019, EC 1.17.4.1). Catalysed by ribonucleoside-diphosphate reductase alpha chain: ABSY17_15625.
Step 4: dGDP <=> dGTP. ATP + dGDP <=> ADP + dGTP (R01857, EC 2.7.4.6). Catalysed by nucleoside-diphosphate kinase: ndk.
Step 5: New starting compound: CDP => dCDP. dCDP + Thioredoxin disulfide + H2O <=> Thioredoxin + CDP (R02024, EC 1.17.4.1). Catalysed by ribonucleoside-diphosphate reductase alpha chain: ABSY17_15625.
Step 6: dCDP <=> dCTP. ATP + dCDP <=> ADP + dCTP (R02326, EC 2.7.4.6). Catalysed by nucleoside-diphosphate kinase: ndk.
Step 7: New starting compound: UDP <=> dUDP. dUDP + Thioredoxin disulfide + H2O <=> Thioredoxin + UDP (R02018, EC 1.17.4.1). Catalysed by ribonucleoside-diphosphate reductase alpha chain: ABSY17_15625.
Step 8: dUDP <=> dUTP. ATP + dUDP <=> ADP + dUTP (R02331, EC 2.7.4.6). Catalysed by nucleoside-diphosphate kinase: ndk.

## Pyrimidine deoxyribonucleotide biosynthesis, UDP => dTTP (module M00938, partly present)
Step 1: UDP <=> dUDP. Reaction R02018 (ABSY17_15625), as in step 7 of module M00053.
Step 2: dUDP <=> dUTP. Reaction R02331 (ndk), as in step 8 of module M00053.
Step 3: dUTP => dUMP. dUTP + H2O <=> dUMP + Diphosphate (R02100, EC 3.6.1.23). Catalysed by dUTP diphosphatase: dut (ABSY17_07140).
Step 4: dUMP => dTMP. dUMP + 5,10-Methylenetetrahydrofolate <=> Dihydrofolate + dTMP (R02101, EC 2.1.1.45). Catalysed by thymidylate synthase: thyA (ABSY17_10460).
Step 5: dTMP => dTDP. ATP + dTMP <=> ADP + dTDP (R02094, EC 2.7.4.9). Catalysed by dTMP kinase: tmk (ABSY17_13805).
Step 6: dTDP <=> dTTP. ATP + dTDP <=> ADP + dTTP (R02093, EC 2.7.4.6). Catalysed by nucleoside-diphosphate kinase: ndk.

## Further reactions
- AMP => Adenine. AMP + H2O <=> Adenine + D-Ribose 5-phosphate (R00182, EC 3.2.2.4). Catalysed by AMP nucleosidase: ABSY17_18020.
- Adenine <=> AMP. AMP + Diphosphate <=> Adenine + 5-Phospho-alpha-D-ribose 1-diphosphate (R00190, EC 2.4.2.7). Catalysed by adenine phosphoribosyltransferase: ABSY17_08955.
- Adenine => Hypoxanthine. Adenine + H2O <=> Hypoxanthine + Ammonia (R01244, EC 3.5.4.2). Catalysed by adenine deaminase: ABSY17_13655, ade (ABSY17_15570).
- Hypoxanthine => IMP. IMP + Diphosphate <=> Hypoxanthine + 5-Phospho-alpha-D-ribose 1-diphosphate (R01132, EC 2.4.2.8). Catalysed by hypoxanthine phosphoribosyltransferase: hpt (ABSY17_06640).
- dGTP => Deoxyguanosine. dGTP + H2O <=> Deoxyguanosine + Triphosphate (R01856, EC 3.1.5.1). Catalysed by dGTPase: ABSY17_15290.
- dGMP => Deoxyguanosine. dGMP + H2O <=> Deoxyguanosine + Orthophosphate (R01968, EC 3.1.3.5, 3.1.3.89). Catalysed by 5'/3'-nucleotidase: ABSY17_01425, surE; 5'-nucleotidase: ABSY17_17745; 5'-nucleotidase / UDP-sugar diphosphatase: ABSY17_07805.
- Deoxyguanosine <=> Guanine. Deoxyguanosine + Orthophosphate <=> Guanine + 2-Deoxy-D-ribose 1-phosphate (R01969, EC 2.4.2.1). Catalysed by purine-nucleoside phosphorylase: ABSY17_21650; purine-nucleoside phosphorylase: deoD.
- Guanine => GMP. GMP + Diphosphate <=> Guanine + 5-Phospho-alpha-D-ribose 1-diphosphate (R01229, EC 2.4.2.22, 2.4.2.8). Catalysed by hypoxanthine phosphoribosyltransferase: hpt; xanthine phosphoribosyltransferase: gpt (ABSY17_15615).
- dGMP <=> dGDP. ATP + dGMP <=> ADP + dGDP (R02090, EC 2.7.4.8). Catalysed by guanylate kinase: gmk.
- Cytosine => Uracil. Cytosine + H2O <=> Uracil + Ammonia (R00974, EC 3.5.4.1). Catalysed by cytosine/creatinine deaminase: ABSY17_04430, ABSY17_20495.
- Uracil => UMP. UMP + Diphosphate <=> Uracil + 5-Phospho-alpha-D-ribose 1-diphosphate (R00966, EC 2.4.2.9). Catalysed by uracil phosphoribosyltransferase: upp (ABSY17_21635).
- UMP => Uridine. UMP + H2O <=> Uridine + Orthophosphate (R00963, EC 3.1.3.5). Catalysed by 5'/3'-nucleotidase: ABSY17_01425, surE; 5'-nucleotidase / UDP-sugar diphosphatase: ABSY17_07805.
- CMP => Cytidine. CMP + H2O <=> Cytidine + Orthophosphate (R00511, EC 3.1.3.5). Catalysed by 5'/3'-nucleotidase: ABSY17_01425, surE; 5'-nucleotidase / UDP-sugar diphosphatase: ABSY17_07805.
- CMP <=> CDP. ATP + CMP <=> ADP + CDP (R00512, EC 2.7.4.25). Catalysed by CMP/dCMP kinase: cmk (ABSY17_23430).
- Cytidine => Uridine. Cytidine + H2O <=> Uridine + Ammonia (R01878, EC 3.5.4.5). Catalysed by cytidine deaminase: ABSY17_21655.
- dUMP => dUDP. ATP + dUMP <=> ADP + dUDP (R02098, EC 2.7.4.9). Catalysed by dTMP kinase: tmk.
- dUMP => Deoxyuridine. dUMP + H2O <=> Deoxyuridine + Orthophosphate (R02102, EC 3.1.3.5, 3.1.3.89). Catalysed by 5'/3'-nucleotidase: ABSY17_01425, surE; 5'-nucleotidase: ABSY17_17745; 5'-nucleotidase / UDP-sugar diphosphatase: ABSY17_07805.
- Deoxyuridine => dUMP. ATP + Deoxyuridine <=> ADP + dUMP (R02099, EC 2.7.1.21). Catalysed by thymidine kinase: ABSY17_08780.
- dCMP => Deoxycytidine. dCMP + H2O <=> Deoxycytidine + Orthophosphate (R01664, EC 3.1.3.5, 3.1.3.89). Catalysed by 5'/3'-nucleotidase: ABSY17_01425, surE; 5'-nucleotidase: ABSY17_17745; 5'-nucleotidase / UDP-sugar diphosphatase: ABSY17_07805.
- dCMP <=> dCDP. ATP + dCMP <=> ADP + dCDP (R01665, EC 2.7.4.25). Catalysed by CMP/dCMP kinase: cmk.
- Deoxycytidine => Deoxyuridine. Deoxycytidine + H2O <=> Deoxyuridine + Ammonia (R02485, EC 3.5.4.5). Catalysed by cytidine deaminase: ABSY17_21655.
- dCTP => dUTP. dCTP + H2O <=> dUTP + Ammonia (R02325, EC 3.5.4.13). Catalysed by dCTP deaminase: ABSY17_20065.
- dTMP => Thymidine. dTMP + H2O <=> Thymidine + Orthophosphate (R01569, EC 3.1.3.5, 3.1.3.89). Catalysed by 5'/3'-nucleotidase: ABSY17_01425, surE; 5'-nucleotidase: ABSY17_17745; 5'-nucleotidase / UDP-sugar diphosphatase: ABSY17_07805.
- Thymidine => dTMP. ATP + Thymidine <=> ADP + dTMP (R01567, EC 2.7.1.21). Catalysed by thymidine kinase: ABSY17_08780.
- Thymidine <=> Thymine. Thymidine + Orthophosphate <=> Thymine + 2-Deoxy-D-ribose 1-phosphate (R01570, EC 2.4.2.4). Catalysed by thymidine phosphorylase: deoA (ABSY17_21645).
- dTTP => dTMP. dTTP + H2O <=> dTMP + Diphosphate (R11323, EC 3.6.1.9, 3.6.1.-). Catalysed by nucleoside triphosphate diphosphatase: mazG (ABSY17_12765); nucleoside triphosphate pyrophosphatase: ABSY17_19580, ABSY17_23960.
- Adenosine <=> Adenine. Adenosine + Orthophosphate <=> Adenine + alpha-D-Ribose 1-phosphate (R01561, EC 2.4.2.1). Catalysed by purine-nucleoside phosphorylase: ABSY17_21650; purine-nucleoside phosphorylase: deoD; purine-nucleoside/S-methyl-5'-thioadenosine phosphorylase / adenosine deaminase: pgeF.
- Xanthine => Xanthosine 5'-phosphate. Xanthosine 5'-phosphate + Diphosphate <=> Xanthine + 5-Phospho-alpha-D-ribose 1-diphosphate (R02142, EC 2.4.2.22, 2.4.2.8). Catalysed by hypoxanthine phosphoribosyltransferase: hpt; xanthine phosphoribosyltransferase: gpt.
- Xanthosine 5'-phosphate => Xanthosine. Xanthosine 5'-phosphate + H2O <=> Xanthosine + Orthophosphate (R02719, EC 3.1.3.5). Catalysed by 5'/3'-nucleotidase: ABSY17_01425, surE; 5'-nucleotidase / UDP-sugar diphosphatase: ABSY17_07805.
- Xanthosine <=> Xanthine. Xanthosine + Orthophosphate <=> Xanthine + alpha-D-Ribose 1-phosphate (R02297, EC 2.4.2.1). Catalysed by purine-nucleoside phosphorylase: ABSY17_21650; purine-nucleoside phosphorylase: deoD.
- ATP => AMP. ATP + H2O <=> AMP + Diphosphate (R00087, EC 3.6.1.9). Catalysed by nucleoside triphosphate diphosphatase: mazG.
- GTP => GMP. GTP + H2O <=> GMP + Diphosphate (R00426, EC 3.6.1.9). Catalysed by nucleoside triphosphate diphosphatase: mazG.
- UTP => UMP. UTP + H2O <=> UMP + Diphosphate (R00662, EC 3.6.1.9, 3.6.1.-). Catalysed by nucleoside triphosphate diphosphatase: mazG; nucleoside triphosphate pyrophosphatase: ABSY17_19580, ABSY17_23960.
- CTP => CMP. CTP + H2O <=> CMP + Diphosphate (R00515, EC 3.6.1.9, 3.6.1.-). Catalysed by nucleoside triphosphate diphosphatase: mazG; nucleoside triphosphate pyrophosphatase: ABSY17_19580, ABSY17_23960.
- XTP => Xanthosine 5'-phosphate. XTP + H2O <=> Xanthosine 5'-phosphate + Diphosphate (R02720, EC 3.6.1.66). Catalysed by XTP/dITP diphosphohydrolase: rdgB (ABSY17_21505).
- dIDP <=> dITP. ATP + dIDP <=> ADP + dITP (R03530, EC 2.7.4.6). Catalysed by nucleoside-diphosphate kinase: ndk.
- dITP => 2'-Deoxyinosine 5'-phosphate. dITP + H2O <=> 2'-Deoxyinosine 5'-phosphate + Diphosphate (R03531, EC 3.6.1.66). Catalysed by XTP/dITP diphosphohydrolase: rdgB.
- 2'-Deoxyinosine 5'-phosphate => Deoxyinosine. 2'-Deoxyinosine 5'-phosphate + H2O <=> Deoxyinosine + Orthophosphate (R12958, EC 3.1.3.5, 3.1.3.89). Catalysed by 5'/3'-nucleotidase: ABSY17_01425, surE; 5'-nucleotidase: ABSY17_17745; 5'-nucleotidase / UDP-sugar diphosphatase: ABSY17_07805.
- Deoxyinosine <=> Hypoxanthine. Deoxyinosine + Orthophosphate <=> Hypoxanthine + 2-Deoxy-D-ribose 1-phosphate (R02748, EC 2.4.2.1). Catalysed by purine-nucleoside phosphorylase: ABSY17_21650; purine-nucleoside phosphorylase: deoD.
- IDP <=> ITP. ATP + IDP <=> ADP + ITP (R00722, EC 2.7.4.6). Catalysed by nucleoside-diphosphate kinase: ndk.
- dAMP <=> dADP. ATP + dAMP <=> ADP + dADP (R01547, EC 2.7.4.3). Catalysed by adenylate kinase: ABSY17_14025.
- dAMP => Deoxyadenosine. dAMP + H2O <=> Deoxyadenosine + Orthophosphate (R02088, EC 3.1.3.5, 3.1.3.89). Catalysed by 5'/3'-nucleotidase: ABSY17_01425, surE; 5'-nucleotidase: ABSY17_17745; 5'-nucleotidase / UDP-sugar diphosphatase: ABSY17_07805.
- Deoxyadenosine => Deoxyinosine. Deoxyadenosine + H2O <=> Deoxyinosine + Ammonia (R02556, EC 3.5.4.4). Catalysed by adenosine deaminase: ABSY17_21630.
- Deoxyadenosine <=> Adenine. Deoxyadenosine + Orthophosphate <=> Adenine + 2-Deoxy-D-ribose 1-phosphate (R02557, EC 2.4.2.1). Catalysed by purine-nucleoside phosphorylase: ABSY17_21650; purine-nucleoside phosphorylase: deoD.

## Modules complete in this genome
- Adenine ribonucleotide biosynthesis, IMP => ADP,ATP (M00049)
- Guanine ribonucleotide biosynthesis, IMP => GDP,GTP (M00050)
- Pyrimidine ribonucleotide biosynthesis, UMP => UDP/UTP,CDP/CTP (M00052)
- Guanine ribonucleotide degradation, GMP => Urate (M00959)
- Adenine ribonucleotide degradation, AMP => Urate (M00958)
